One subsystem of GCA_029023785.1 (dienerlab/2026_strain_course), a genome-scale metabolic model of an organism or community that the file does not name: 23 reactions and 5 genes.

1. ATP:2'-deoxy-5-hydroxymethylcytidine-5'-diphosphate phosphotransferase, EC 2.7.4.6
   ATP + 2'-Deoxy-5-hydroxymethylcytidine-5'-diphosphate <=> ADP + 2'-Deoxy-5-hydroxymethylcytidine-5'-triphosphate  (cytosol)

2. ATP:5-hydroxymethyldeoxycytidylate phosphotransferase, EC 2.7.4.12, 2.7.4.13, 2.7.4.9
   ADP + 2'-Deoxy-5-hydroxymethylcytidine-5'-diphosphate <=> H+ + ATP + 5-Hydroxymethyldeoxycytidylate  (cytosol)
   Genes: CP118955_1_1825

3. ATP:UDP phosphotransferase, EC 2.7.4.6
   ATP + UDP <=> ADP + UTP  (cytosol)

4. Anaerobic Uridine desoxribonucleotide-triphosphate reductase, EC 1.1.98.6
   H+ + UTP + Formate => H2O + CO2 + dUTP  (cytosol)
   Genes: CP118955_1_1817

5. ATP:dUDP phosphotransferase, EC 2.7.4.6
   ATP + dUDP <=> ADP + dUTP  (cytosol)

6. ATP:GDP phosphotransferase, EC 2.7.4.6
   ATP + GDP <=> ADP + GTP  (cytosol)

7. ATP:nucleoside-diphosphate phosphotransferase, EC 2.7.4.6
   ATP + NDP <=> ADP + NTP  (cytosol)

8. ATP:CDP phosphotransferase, EC 2.7.4.6
   ATP + CDP <=> ADP + CTP  (cytosol)

9. Anaerobic Cytosine desoxribonucleotide-triphosphate reductase, EC 1.1.98.6
   H+ + Formate + CTP => H2O + CO2 + dCTP  (cytosol)
   Genes: CP118955_1_1817

10. ATP:dCDP phosphotransferase, EC 2.7.4.6
   ATP + dCDP <=> ADP + dCTP  (cytosol)

11. ATP:IDP phosphotransferase, EC 2.7.4.6
   ATP + IDP <=> ADP + ITP  (cytosol)

12. ATP:dADP phosphotransferase, EC 2.7.4.6
   ATP + dADP <=> ADP + dATP  (cytosol)

13. ATP:(d)GMP phosphotransferase, EC 2.7.4.8
   H+ + ATP + dGMP <=> ADP + dGDP  (cytosol)
   Genes: CP118955_1_1825 or CP118955_1_2245

14. ATP:dGDP phosphotransferase, EC 2.7.4.6
   ATP + dGDP <=> ADP + dGTP  (cytosol)

15. ATP:dUMP phosphotransferase, EC 2.7.4.12, 2.7.4.13, 2.7.4.9
   H+ + ATP + dUMP <=> ADP + dUDP  (cytosol)
   Genes: CP118955_1_1825

16. 5,10-Methylenetetrahydrofolate:dUMP C-methyltransferase, EC 2.1.1.45
   5-10-Methylenetetrahydrofolate + dUMP => Dihydrofolate + dTMP  (cytosol)
   Genes: CP118955_1_1533

17. ATP:dTMP phosphotransferase, EC 2.7.4.12, 2.7.4.13, 2.7.4.9
   H+ + ATP + dTMP <=> ADP + dTDP  (cytosol)
   Genes: CP118955_1_1825

18. ATP:dTDP phosphotransferase, EC 2.7.4.6
   ATP + dTDP <=> ADP + TTP  (cytosol)

19. TMDSf, EC 2.1.1.45
   5-10-Methylenetetrahydrofolate + dUMP + FMNH2 <=> H+ + FMN + Tetrahydrofolate + dTMP  (cytosol)
   Genes: CP118955_1_1533

20. ATP:dIDP phosphotransferase, EC 2.7.4.6
   ATP + dIDP <=> ADP + dITP  (cytosol)

21. ATP:deoxynucleoside-phosphate phosphotransferase, EC 2.7.4.12, 2.7.4.13, 2.7.4.9
   ATP + Deoxynucleoside phosphate <=> ADP + Deoxynucleoside diphosphate  (cytosol)
   Genes: CP118955_1_1547 or CP118955_1_1825

22. Anaerobic Adenosine desoxribonucleotide-triphosphate reductase, EC 1.1.98.6
   H+ + ATP + Formate => H2O + CO2 + dATP  (cytosol)
   Genes: CP118955_1_1817

23. Anaerobic Guanine desoxribonucleotide-triphosphate reductase, EC 1.1.98.6
   H+ + Formate + GTP => H2O + CO2 + dGTP  (cytosol)
   Genes: CP118955_1_1817

Subsystem: pyrimidine deoxyribonucleotides de novo biosynthesis II